Leaf272 (apachecolab/GEM-Generation-Pipeline): Terpenoid backbone biosynthesis
Organism: an organism or community that the file does not name
7 reactions and 7 genes.

reaction | equation | compartment | EC | gene rule | PMID
1-hydroxy-2-methyl-2-(E)-butenyl 4-diphosphate reductase (dmpp) | 1-hydroxy-2-methyl-2-(E)-butenyl 4-diphosphate + H+ + Nicotinamide adenine dinucleotide - reduced -> Dimethylallyl diphosphate + H_2O + Nicotinamide adenine dinucleotide | cytosol | 1.17.1.2 | WP_055964747.1 or WP_055965904.1 | -
1-deoxy-D-xylulose 5-phosphate synthase | Glyceraldehyde 3-phosphate + H+ + Pyruvate -> CO_2 + 1-deoxy-D-xylulose 5-phosphate | cytosol | 2.2.1.7 | WP_235497764.1 | -
1-deoxy-D-xylulose reductoisomerase | 1-deoxy-D-xylulose 5-phosphate + H+ + Nicotinamide adenine dinucleotide phosphate - reduced -> 2-C-methyl-D-erythritol 4-phosphate + Nicotinamide adenine dinucleotide phosphate | cytosol | 1.1.1.267 | WP_056554174.1 | -
2-C-methyl-D-erythritol 4-phosphate cytidylyltransferase | 2-C-methyl-D-erythritol 4-phosphate + CTP + H+ -> 4-(cytidine 5'-diphospho)-2-C-methyl-D-erythritol + Diphosphate | cytosol | 2.7.7.60 | WP_200914505.1 | -
4-(cytidine 5'-diphospho)-2-C-methyl-D-erythritol kinase | 4-(cytidine 5'-diphospho)-2-C-methyl-D-erythritol + ATP -> 2-phospho-4-(cytidine 5'-diphospho)-2-C-methyl-D-erythritol + ADP + H+ | cytosol | 2.7.1.148 | WP_056574451.1 | -
2-C-methyl-D-erythritol 2,4-cyclodiphosphate synthase | 2-phospho-4-(cytidine 5'-diphospho)-2-C-methyl-D-erythritol -> 2-C-methyl-D-erythritol 2,4-cyclodiphosphate + CMP | cytosol | 4.6.1.12 | WP_056573648.1 | -
1-hydroxy-2-methyl-2-(E)-butenyl 4-diphosphate reductase (ipdp) | 1-hydroxy-2-methyl-2-(E)-butenyl 4-diphosphate + H+ + Nicotinamide adenine dinucleotide - reduced -> H_2O + Isopentenyl diphosphate + Nicotinamide adenine dinucleotide | cytosol | 1.17.1.2 | WP_055965904.1 | -